n-Phenylalkanoic acid degradation in Shewanella woodyi ATCC 51908
Subsystem of Shewanella_woodyi_ATCC_51908_SEED_model (yw595/SEED), a genome-scale metabolic model of Shewanella woodyi ATCC 51908. It holds 8 reactions and 9 genes.

reaction | equation | compartment | EC | gene rule | PMID
Hexanoyl-CoA:acetyl-CoA C-acyltransferase | Acetyl-CoA + Hexanoyl-CoA ⇌ CoA + 3-Oxooctanoyl-CoA | cytosol | 2.3.1.16 | (peg.20) or (peg.3105) or (peg.3289) | -
Lauroyl-CoA:acetyl-CoA C-acyltransferase | Acetyl-CoA + Lauroyl-CoA ⇌ CoA + 3-Oxotetradecanoyl-CoA | cytosol | 2.3.1.16 | (peg.20) or (peg.3105) or (peg.3289) | -
Palmitate:CoA ligase (AMP-forming) | ATP + CoA + H+ + Palmitate → PPi + AMP + Palmitoyl-CoA | cytosol | 6.2.1.3 | (peg.2178) or (peg.2397) or (peg.3244) or (peg.4101) or (peg.4702) or (peg.4987) | -
myristoyl-CoA:acetylCoA C-myristoyltransferase | Acetyl-CoA + Myristoyl-CoA ⇌ CoA + 3-Oxopalmitoyl-CoA | cytosol | 2.3.1.16 | (peg.20) or (peg.3105) or (peg.3289) | -
Acetyl-CoA:acetyl-CoA C-acetyltransferase | Acetyl-CoA + Butyryl-CoA ⇌ CoA + 3-Oxohexanoyl-CoA | cytosol | 2.3.1.9 | (peg.20) or (peg.3105) or (peg.3289) | -
Decanoyl-CoA:acetyl-CoA C-acyltransferase | Acetyl-CoA + Decanoyl-CoA ⇌ CoA + 3-Oxododecanoyl-CoA | cytosol | 2.3.1.16 | (peg.20) or (peg.3105) or (peg.3289) | -
Acetyl-CoA:acetyl-CoA C-acetyltransferase | 2 Acetyl-CoA ⇌ CoA + Acetoacetyl-CoA | cytosol | 2.3.1.9 | (peg.20) or (peg.3105) or (peg.3289) | -
Octanoyl-CoA:acetyl-CoA C-acyltransferase | Acetyl-CoA + Octanoyl-CoA ⇌ CoA + 3-Oxodecanoyl-CoA | cytosol | 2.3.1.16 | (peg.20) or (peg.3105) or (peg.3289) | -

Genes: peg.20, peg.3105, peg.3289, peg.2178, peg.2397, peg.3244, peg.4101, peg.4702, peg.4987